modelKMX_Hemoglobin (edkerk/pcSecYeastSpecies): Reactions with no subsystem (part 79 of 106)
Organism: an organism or community that the file does not name
17128 reactions and 738 genes.

15278. r_KLMA_40436_peptide_translation
   921 ATP + 1842 H2O + 921 GTP + 23 Val-tRNA(Val) + 23 Ile-tRNA(Ile) + 49 Leu-tRNA(Leu) + 17 Trp-tRNA(Trp) + 16 Met-tRNA(Met) + 12 Cys-tRNA(Cys) + 11 His-tRNA(His) + 41 Tyr-tRNA(Tyr) + 27 Ala-tRNA(Ala) + 13 Asn-tRNA(Asn) + 14 Gln-tRNA(Gln) + 32 Gly-tRNA(Gly) + 28 Lys-tRNA(Lys) + 40 Phe-tRNA(Phe) + 25 Pro-tRNA(Pro) + 21 Ser-tRNA(Ser) + 24 Thr-tRNA(Thr) + 15 Asp-tRNA(Asp) + 11 s_0428 + 18 s_0748 -> 1842 H+ + 921 ADP + 1842 phosphate + 921 GDP + 23 tRNA(Val), cytoplasmic + 23 tRNA(Ile), cytoplasmic + 49 tRNA(Leu), cytoplasmic + 17 tRNA(Trp), cytoplasmic + 16 tRNA(Met), cytoplasmic + 12 tRNA(Cys), cytoplasmic + 11 tRNA(His), cytoplasmic + 41 tRNA(Tyr), cytoplasmic + 27 tRNA(Ala), cytoplasmic + 13 tRNA(Asn), cytoplasmic + 14 tRNA(Gln), cytoplasmic + 32 tRNA(Gly), cytoplasmic + 28 tRNA(Lys), cytoplasmic + 40 tRNA(Phe), cytoplasmic + 25 tRNA(Pro), cytoplasmic + 21 tRNA(Ser), cytoplasmic + 24 tRNA(Thr), cytoplasmic + 15 tRNA(Asp), cytoplasmic + KLMA 40436 peptide + 11 s_1583 + 18 s_1591  (cytoplasm)

15279. r_KLMA_40445_peptide_translation
   2149 ATP + 4298 H2O + 2149 GTP + 98 Val-tRNA(Val) + 66 Ile-tRNA(Ile) + 107 Leu-tRNA(Leu) + 8 Trp-tRNA(Trp) + 28 Met-tRNA(Met) + 14 Cys-tRNA(Cys) + 26 His-tRNA(His) + 39 Tyr-tRNA(Tyr) + 94 Ala-tRNA(Ala) + 42 Asn-tRNA(Asn) + 27 Gln-tRNA(Gln) + 70 Gly-tRNA(Gly) + 72 Lys-tRNA(Lys) + 44 Phe-tRNA(Phe) + 42 Pro-tRNA(Pro) + 98 Ser-tRNA(Ser) + 60 Thr-tRNA(Thr) + 42 Asp-tRNA(Asp) + 37 s_0428 + 60 s_0748 -> 4298 H+ + 2149 ADP + 4298 phosphate + 2149 GDP + 98 tRNA(Val), cytoplasmic + 66 tRNA(Ile), cytoplasmic + 107 tRNA(Leu), cytoplasmic + 8 tRNA(Trp), cytoplasmic + 28 tRNA(Met), cytoplasmic + 14 tRNA(Cys), cytoplasmic + 26 tRNA(His), cytoplasmic + 39 tRNA(Tyr), cytoplasmic + 94 tRNA(Ala), cytoplasmic + 42 tRNA(Asn), cytoplasmic + 27 tRNA(Gln), cytoplasmic + 70 tRNA(Gly), cytoplasmic + 72 tRNA(Lys), cytoplasmic + 44 tRNA(Phe), cytoplasmic + 42 tRNA(Pro), cytoplasmic + 98 tRNA(Ser), cytoplasmic + 60 tRNA(Thr), cytoplasmic + 42 tRNA(Asp), cytoplasmic + KLMA 40445 peptide + 37 s_1583 + 60 s_1591  (cytoplasm)

15280. r_KLMA_40459_peptide_translation
   421 ATP + 842 H2O + 421 GTP + 14 Val-tRNA(Val) + 13 Ile-tRNA(Ile) + 34 Leu-tRNA(Leu) + 2 Trp-tRNA(Trp) + 8 Met-tRNA(Met) + 2 Cys-tRNA(Cys) + 3 His-tRNA(His) + 8 Tyr-tRNA(Tyr) + 8 Ala-tRNA(Ala) + 4 Asn-tRNA(Asn) + 9 Gln-tRNA(Gln) + 8 Gly-tRNA(Gly) + 18 Lys-tRNA(Lys) + 10 Phe-tRNA(Phe) + 8 Pro-tRNA(Pro) + 14 Ser-tRNA(Ser) + 16 Thr-tRNA(Thr) + 9 Asp-tRNA(Asp) + 7 s_0428 + 15 s_0748 -> 842 H+ + 421 ADP + 842 phosphate + 421 GDP + 14 tRNA(Val), cytoplasmic + 13 tRNA(Ile), cytoplasmic + 34 tRNA(Leu), cytoplasmic + 2 tRNA(Trp), cytoplasmic + 8 tRNA(Met), cytoplasmic + 2 tRNA(Cys), cytoplasmic + 3 tRNA(His), cytoplasmic + 8 tRNA(Tyr), cytoplasmic + 8 tRNA(Ala), cytoplasmic + 4 tRNA(Asn), cytoplasmic + 9 tRNA(Gln), cytoplasmic + 8 tRNA(Gly), cytoplasmic + 18 tRNA(Lys), cytoplasmic + 10 tRNA(Phe), cytoplasmic + 8 tRNA(Pro), cytoplasmic + 14 tRNA(Ser), cytoplasmic + 16 tRNA(Thr), cytoplasmic + 9 tRNA(Asp), cytoplasmic + KLMA 40459 peptide + 7 s_1583 + 15 s_1591  (cytoplasm)

15281. r_KLMA_40467_peptide_translation
   187 ATP + 374 H2O + 187 GTP + 3 Val-tRNA(Val) + 10 Ile-tRNA(Ile) + 7 Leu-tRNA(Leu) + 3 Trp-tRNA(Trp) + 5 Met-tRNA(Met) + Cys-tRNA(Cys) + 2 His-tRNA(His) + 6 Tyr-tRNA(Tyr) + 10 Ala-tRNA(Ala) + 3 Asn-tRNA(Asn) + 2 Gln-tRNA(Gln) + 8 Gly-tRNA(Gly) + 5 Lys-tRNA(Lys) + 4 Phe-tRNA(Phe) + 2 Pro-tRNA(Pro) + 5 Ser-tRNA(Ser) + 7 Thr-tRNA(Thr) + 2 Asp-tRNA(Asp) + 5 s_0428 + 3 s_0748 -> 374 H+ + 187 ADP + 374 phosphate + 187 GDP + 3 tRNA(Val), cytoplasmic + 10 tRNA(Ile), cytoplasmic + 7 tRNA(Leu), cytoplasmic + 3 tRNA(Trp), cytoplasmic + 5 tRNA(Met), cytoplasmic + tRNA(Cys), cytoplasmic + 2 tRNA(His), cytoplasmic + 6 tRNA(Tyr), cytoplasmic + 10 tRNA(Ala), cytoplasmic + 3 tRNA(Asn), cytoplasmic + 2 tRNA(Gln), cytoplasmic + 8 tRNA(Gly), cytoplasmic + 5 tRNA(Lys), cytoplasmic + 4 tRNA(Phe), cytoplasmic + 2 tRNA(Pro), cytoplasmic + 5 tRNA(Ser), cytoplasmic + 7 tRNA(Thr), cytoplasmic + 2 tRNA(Asp), cytoplasmic + KLMA 40467 peptide + 5 s_1583 + 3 s_1591  (cytoplasm)

15282. r_KLMA_40468_peptide_translation
   147 ATP + 294 H2O + 147 GTP + 7 Val-tRNA(Val) + 4 Ile-tRNA(Ile) + 3 Leu-tRNA(Leu) + 2 Met-tRNA(Met) + Cys-tRNA(Cys) + 3 His-tRNA(His) + 3 Tyr-tRNA(Tyr) + 7 Ala-tRNA(Ala) + 3 Asn-tRNA(Asn) + 4 Gln-tRNA(Gln) + 4 Gly-tRNA(Gly) + 5 Lys-tRNA(Lys) + 11 Phe-tRNA(Phe) + 3 Pro-tRNA(Pro) + 5 Ser-tRNA(Ser) + 3 Thr-tRNA(Thr) + 4 s_0428 + s_0748 -> 294 H+ + 147 ADP + 294 phosphate + 147 GDP + 7 tRNA(Val), cytoplasmic + 4 tRNA(Ile), cytoplasmic + 3 tRNA(Leu), cytoplasmic + 2 tRNA(Met), cytoplasmic + tRNA(Cys), cytoplasmic + 3 tRNA(His), cytoplasmic + 3 tRNA(Tyr), cytoplasmic + 7 tRNA(Ala), cytoplasmic + 3 tRNA(Asn), cytoplasmic + 4 tRNA(Gln), cytoplasmic + 4 tRNA(Gly), cytoplasmic + 5 tRNA(Lys), cytoplasmic + 11 tRNA(Phe), cytoplasmic + 3 tRNA(Pro), cytoplasmic + 5 tRNA(Ser), cytoplasmic + 3 tRNA(Thr), cytoplasmic + KLMA 40468 peptide + 4 s_1583 + s_1591  (cytoplasm)

15283. r_KLMA_40470_peptide_translation
   861 ATP + 1722 H2O + 861 GTP + 31 Val-tRNA(Val) + 30 Ile-tRNA(Ile) + 35 Leu-tRNA(Leu) + 5 Trp-tRNA(Trp) + 10 Met-tRNA(Met) + 2 Cys-tRNA(Cys) + 7 His-tRNA(His) + 18 Tyr-tRNA(Tyr) + 28 Ala-tRNA(Ala) + 16 Asn-tRNA(Asn) + 14 Gln-tRNA(Gln) + 31 Gly-tRNA(Gly) + 40 Lys-tRNA(Lys) + 16 Phe-tRNA(Phe) + 15 Pro-tRNA(Pro) + 26 Ser-tRNA(Ser) + 31 Thr-tRNA(Thr) + 33 Asp-tRNA(Asp) + 19 s_0428 + 23 s_0748 -> 1722 H+ + 861 ADP + 1722 phosphate + 861 GDP + 31 tRNA(Val), cytoplasmic + 30 tRNA(Ile), cytoplasmic + 35 tRNA(Leu), cytoplasmic + 5 tRNA(Trp), cytoplasmic + 10 tRNA(Met), cytoplasmic + 2 tRNA(Cys), cytoplasmic + 7 tRNA(His), cytoplasmic + 18 tRNA(Tyr), cytoplasmic + 28 tRNA(Ala), cytoplasmic + 16 tRNA(Asn), cytoplasmic + 14 tRNA(Gln), cytoplasmic + 31 tRNA(Gly), cytoplasmic + 40 tRNA(Lys), cytoplasmic + 16 tRNA(Phe), cytoplasmic + 15 tRNA(Pro), cytoplasmic + 26 tRNA(Ser), cytoplasmic + 31 tRNA(Thr), cytoplasmic + 33 tRNA(Asp), cytoplasmic + KLMA 40470 peptide + 19 s_1583 + 23 s_1591  (cytoplasm)

15284. r_KLMA_40471_peptide_translation
   533 ATP + 1066 H2O + 533 GTP + 17 Val-tRNA(Val) + 17 Ile-tRNA(Ile) + 36 Leu-tRNA(Leu) + 2 Trp-tRNA(Trp) + 5 Met-tRNA(Met) + Cys-tRNA(Cys) + 6 His-tRNA(His) + 12 Tyr-tRNA(Tyr) + 15 Ala-tRNA(Ala) + 10 Asn-tRNA(Asn) + 11 Gln-tRNA(Gln) + 19 Gly-tRNA(Gly) + 20 Lys-tRNA(Lys) + 15 Phe-tRNA(Phe) + 15 Pro-tRNA(Pro) + 17 Ser-tRNA(Ser) + 9 Thr-tRNA(Thr) + 14 Asp-tRNA(Asp) + 11 s_0428 + 14 s_0748 -> 1066 H+ + 533 ADP + 1066 phosphate + 533 GDP + 17 tRNA(Val), cytoplasmic + 17 tRNA(Ile), cytoplasmic + 36 tRNA(Leu), cytoplasmic + 2 tRNA(Trp), cytoplasmic + 5 tRNA(Met), cytoplasmic + tRNA(Cys), cytoplasmic + 6 tRNA(His), cytoplasmic + 12 tRNA(Tyr), cytoplasmic + 15 tRNA(Ala), cytoplasmic + 10 tRNA(Asn), cytoplasmic + 11 tRNA(Gln), cytoplasmic + 19 tRNA(Gly), cytoplasmic + 20 tRNA(Lys), cytoplasmic + 15 tRNA(Phe), cytoplasmic + 15 tRNA(Pro), cytoplasmic + 17 tRNA(Ser), cytoplasmic + 9 tRNA(Thr), cytoplasmic + 14 tRNA(Asp), cytoplasmic + KLMA 40471 peptide + 11 s_1583 + 14 s_1591  (cytoplasm)

15285. r_KLMA_40472_peptide_translation
   3047 ATP + 6094 H2O + 3047 GTP + 90 Val-tRNA(Val) + 88 Ile-tRNA(Ile) + 146 Leu-tRNA(Leu) + 27 Trp-tRNA(Trp) + 25 Met-tRNA(Met) + 21 Cys-tRNA(Cys) + 36 His-tRNA(His) + 82 Tyr-tRNA(Tyr) + 90 Ala-tRNA(Ala) + 76 Asn-tRNA(Asn) + 42 Gln-tRNA(Gln) + 92 Gly-tRNA(Gly) + 89 Lys-tRNA(Lys) + 72 Phe-tRNA(Phe) + 77 Pro-tRNA(Pro) + 112 Ser-tRNA(Ser) + 70 Thr-tRNA(Thr) + 114 Asp-tRNA(Asp) + 81 s_0428 + 93 s_0748 -> 6094 H+ + 3047 ADP + 6094 phosphate + 3047 GDP + 90 tRNA(Val), cytoplasmic + 88 tRNA(Ile), cytoplasmic + 146 tRNA(Leu), cytoplasmic + 27 tRNA(Trp), cytoplasmic + 25 tRNA(Met), cytoplasmic + 21 tRNA(Cys), cytoplasmic + 36 tRNA(His), cytoplasmic + 82 tRNA(Tyr), cytoplasmic + 90 tRNA(Ala), cytoplasmic + 76 tRNA(Asn), cytoplasmic + 42 tRNA(Gln), cytoplasmic + 92 tRNA(Gly), cytoplasmic + 89 tRNA(Lys), cytoplasmic + 72 tRNA(Phe), cytoplasmic + 77 tRNA(Pro), cytoplasmic + 112 tRNA(Ser), cytoplasmic + 70 tRNA(Thr), cytoplasmic + 114 tRNA(Asp), cytoplasmic + KLMA 40472 peptide + 81 s_1583 + 93 s_1591  (cytoplasm)

15286. r_KLMA_40486_peptide_translation
   1539 ATP + 3078 H2O + 1539 GTP + 60 Val-tRNA(Val) + 42 Ile-tRNA(Ile) + 74 Leu-tRNA(Leu) + 19 Trp-tRNA(Trp) + 17 Met-tRNA(Met) + 4 Cys-tRNA(Cys) + 21 His-tRNA(His) + 45 Tyr-tRNA(Tyr) + 60 Ala-tRNA(Ala) + 31 Asn-tRNA(Asn) + 24 Gln-tRNA(Gln) + 36 Gly-tRNA(Gly) + 42 Lys-tRNA(Lys) + 53 Phe-tRNA(Phe) + 37 Pro-tRNA(Pro) + 43 Ser-tRNA(Ser) + 46 Thr-tRNA(Thr) + 39 Asp-tRNA(Asp) + 34 s_0428 + 42 s_0748 -> 3078 H+ + 1539 ADP + 3078 phosphate + 1539 GDP + 60 tRNA(Val), cytoplasmic + 42 tRNA(Ile), cytoplasmic + 74 tRNA(Leu), cytoplasmic + 19 tRNA(Trp), cytoplasmic + 17 tRNA(Met), cytoplasmic + 4 tRNA(Cys), cytoplasmic + 21 tRNA(His), cytoplasmic + 45 tRNA(Tyr), cytoplasmic + 60 tRNA(Ala), cytoplasmic + 31 tRNA(Asn), cytoplasmic + 24 tRNA(Gln), cytoplasmic + 36 tRNA(Gly), cytoplasmic + 42 tRNA(Lys), cytoplasmic + 53 tRNA(Phe), cytoplasmic + 37 tRNA(Pro), cytoplasmic + 43 tRNA(Ser), cytoplasmic + 46 tRNA(Thr), cytoplasmic + 39 tRNA(Asp), cytoplasmic + KLMA 40486 peptide + 34 s_1583 + 42 s_1591  (cytoplasm)

15287. r_KLMA_40487_peptide_translation
   687 ATP + 1374 H2O + 687 GTP + 30 Val-tRNA(Val) + 26 Ile-tRNA(Ile) + 28 Leu-tRNA(Leu) + 3 Trp-tRNA(Trp) + 9 Met-tRNA(Met) + 6 Cys-tRNA(Cys) + 10 His-tRNA(His) + 17 Tyr-tRNA(Tyr) + 14 Ala-tRNA(Ala) + 16 Asn-tRNA(Asn) + 6 Gln-tRNA(Gln) + 22 Gly-tRNA(Gly) + 20 Lys-tRNA(Lys) + 16 Phe-tRNA(Phe) + 16 Pro-tRNA(Pro) + 21 Ser-tRNA(Ser) + 16 Thr-tRNA(Thr) + 16 Asp-tRNA(Asp) + 18 s_0428 + 33 s_0748 -> 1374 H+ + 687 ADP + 1374 phosphate + 687 GDP + 30 tRNA(Val), cytoplasmic + 26 tRNA(Ile), cytoplasmic + 28 tRNA(Leu), cytoplasmic + 3 tRNA(Trp), cytoplasmic + 9 tRNA(Met), cytoplasmic + 6 tRNA(Cys), cytoplasmic + 10 tRNA(His), cytoplasmic + 17 tRNA(Tyr), cytoplasmic + 14 tRNA(Ala), cytoplasmic + 16 tRNA(Asn), cytoplasmic + 6 tRNA(Gln), cytoplasmic + 22 tRNA(Gly), cytoplasmic + 20 tRNA(Lys), cytoplasmic + 16 tRNA(Phe), cytoplasmic + 16 tRNA(Pro), cytoplasmic + 21 tRNA(Ser), cytoplasmic + 16 tRNA(Thr), cytoplasmic + 16 tRNA(Asp), cytoplasmic + KLMA 40487 peptide + 18 s_1583 + 33 s_1591  (cytoplasm)

15288. r_KLMA_40488_peptide_translation
   791 ATP + 1582 H2O + 791 GTP + 24 Val-tRNA(Val) + 33 Ile-tRNA(Ile) + 42 Leu-tRNA(Leu) + 3 Trp-tRNA(Trp) + 9 Met-tRNA(Met) + 5 Cys-tRNA(Cys) + 9 His-tRNA(His) + 15 Tyr-tRNA(Tyr) + 17 Ala-tRNA(Ala) + 26 Asn-tRNA(Asn) + 19 Gln-tRNA(Gln) + 15 Gly-tRNA(Gly) + 30 Lys-tRNA(Lys) + 17 Phe-tRNA(Phe) + 11 Pro-tRNA(Pro) + 38 Ser-tRNA(Ser) + 17 Thr-tRNA(Thr) + 27 Asp-tRNA(Asp) + 16 s_0428 + 22 s_0748 -> 1582 H+ + 791 ADP + 1582 phosphate + 791 GDP + 24 tRNA(Val), cytoplasmic + 33 tRNA(Ile), cytoplasmic + 42 tRNA(Leu), cytoplasmic + 3 tRNA(Trp), cytoplasmic + 9 tRNA(Met), cytoplasmic + 5 tRNA(Cys), cytoplasmic + 9 tRNA(His), cytoplasmic + 15 tRNA(Tyr), cytoplasmic + 17 tRNA(Ala), cytoplasmic + 26 tRNA(Asn), cytoplasmic + 19 tRNA(Gln), cytoplasmic + 15 tRNA(Gly), cytoplasmic + 30 tRNA(Lys), cytoplasmic + 17 tRNA(Phe), cytoplasmic + 11 tRNA(Pro), cytoplasmic + 38 tRNA(Ser), cytoplasmic + 17 tRNA(Thr), cytoplasmic + 27 tRNA(Asp), cytoplasmic + KLMA 40488 peptide + 16 s_1583 + 22 s_1591  (cytoplasm)

15289. r_KLMA_40491_peptide_translation
   723 ATP + 1446 H2O + 723 GTP + 33 Val-tRNA(Val) + 26 Ile-tRNA(Ile) + 33 Leu-tRNA(Leu) + 2 Trp-tRNA(Trp) + 4 Met-tRNA(Met) + 3 His-tRNA(His) + 12 Tyr-tRNA(Tyr) + 32 Ala-tRNA(Ala) + 17 Asn-tRNA(Asn) + 11 Gln-tRNA(Gln) + 22 Gly-tRNA(Gly) + 26 Lys-tRNA(Lys) + 16 Phe-tRNA(Phe) + 18 Pro-tRNA(Pro) + 43 Ser-tRNA(Ser) + 18 Thr-tRNA(Thr) + 18 Asp-tRNA(Asp) + 7 s_0428 + 20 s_0748 -> 1446 H+ + 723 ADP + 1446 phosphate + 723 GDP + 33 tRNA(Val), cytoplasmic + 26 tRNA(Ile), cytoplasmic + 33 tRNA(Leu), cytoplasmic + 2 tRNA(Trp), cytoplasmic + 4 tRNA(Met), cytoplasmic + 3 tRNA(His), cytoplasmic + 12 tRNA(Tyr), cytoplasmic + 32 tRNA(Ala), cytoplasmic + 17 tRNA(Asn), cytoplasmic + 11 tRNA(Gln), cytoplasmic + 22 tRNA(Gly), cytoplasmic + 26 tRNA(Lys), cytoplasmic + 16 tRNA(Phe), cytoplasmic + 18 tRNA(Pro), cytoplasmic + 43 tRNA(Ser), cytoplasmic + 18 tRNA(Thr), cytoplasmic + 18 tRNA(Asp), cytoplasmic + KLMA 40491 peptide + 7 s_1583 + 20 s_1591  (cytoplasm)

15290. r_KLMA_40494_peptide_translation
   2859 ATP + 5718 H2O + 2859 GTP + 104 Val-tRNA(Val) + 72 Ile-tRNA(Ile) + 155 Leu-tRNA(Leu) + 16 Trp-tRNA(Trp) + 16 Met-tRNA(Met) + 7 Cys-tRNA(Cys) + 24 His-tRNA(His) + 52 Tyr-tRNA(Tyr) + 106 Ala-tRNA(Ala) + 71 Asn-tRNA(Asn) + 46 Gln-tRNA(Gln) + 89 Gly-tRNA(Gly) + 106 Lys-tRNA(Lys) + 61 Phe-tRNA(Phe) + 63 Pro-tRNA(Pro) + 119 Ser-tRNA(Ser) + 71 Thr-tRNA(Thr) + 95 Asp-tRNA(Asp) + 52 s_0428 + 104 s_0748 -> 5718 H+ + 2859 ADP + 5718 phosphate + 2859 GDP + 104 tRNA(Val), cytoplasmic + 72 tRNA(Ile), cytoplasmic + 155 tRNA(Leu), cytoplasmic + 16 tRNA(Trp), cytoplasmic + 16 tRNA(Met), cytoplasmic + 7 tRNA(Cys), cytoplasmic + 24 tRNA(His), cytoplasmic + 52 tRNA(Tyr), cytoplasmic + 106 tRNA(Ala), cytoplasmic + 71 tRNA(Asn), cytoplasmic + 46 tRNA(Gln), cytoplasmic + 89 tRNA(Gly), cytoplasmic + 106 tRNA(Lys), cytoplasmic + 61 tRNA(Phe), cytoplasmic + 63 tRNA(Pro), cytoplasmic + 119 tRNA(Ser), cytoplasmic + 71 tRNA(Thr), cytoplasmic + 95 tRNA(Asp), cytoplasmic + KLMA 40494 peptide + 52 s_1583 + 104 s_1591  (cytoplasm)

15291. r_KLMA_40502_peptide_translation
   431 ATP + 862 H2O + 431 GTP + 11 Val-tRNA(Val) + 22 Ile-tRNA(Ile) + 21 Leu-tRNA(Leu) + 3 Trp-tRNA(Trp) + 5 Met-tRNA(Met) + 2 Cys-tRNA(Cys) + 6 His-tRNA(His) + 6 Tyr-tRNA(Tyr) + 12 Ala-tRNA(Ala) + 10 Asn-tRNA(Asn) + 13 Gln-tRNA(Gln) + 12 Gly-tRNA(Gly) + 16 Lys-tRNA(Lys) + 6 Phe-tRNA(Phe) + 7 Pro-tRNA(Pro) + 9 Ser-tRNA(Ser) + 12 Thr-tRNA(Thr) + 16 Asp-tRNA(Asp) + 10 s_0428 + 16 s_0748 -> 862 H+ + 431 ADP + 862 phosphate + 431 GDP + 11 tRNA(Val), cytoplasmic + 22 tRNA(Ile), cytoplasmic + 21 tRNA(Leu), cytoplasmic + 3 tRNA(Trp), cytoplasmic + 5 tRNA(Met), cytoplasmic + 2 tRNA(Cys), cytoplasmic + 6 tRNA(His), cytoplasmic + 6 tRNA(Tyr), cytoplasmic + 12 tRNA(Ala), cytoplasmic + 10 tRNA(Asn), cytoplasmic + 13 tRNA(Gln), cytoplasmic + 12 tRNA(Gly), cytoplasmic + 16 tRNA(Lys), cytoplasmic + 6 tRNA(Phe), cytoplasmic + 7 tRNA(Pro), cytoplasmic + 9 tRNA(Ser), cytoplasmic + 12 tRNA(Thr), cytoplasmic + 16 tRNA(Asp), cytoplasmic + KLMA 40502 peptide + 10 s_1583 + 16 s_1591  (cytoplasm)

15292. r_KLMA_40509_peptide_translation
   1099 ATP + 2198 H2O + 1099 GTP + 31 Val-tRNA(Val) + 29 Ile-tRNA(Ile) + 48 Leu-tRNA(Leu) + 13 Trp-tRNA(Trp) + 17 Met-tRNA(Met) + 4 Cys-tRNA(Cys) + 12 His-tRNA(His) + 37 Tyr-tRNA(Tyr) + 24 Ala-tRNA(Ala) + 27 Asn-tRNA(Asn) + 15 Gln-tRNA(Gln) + 37 Gly-tRNA(Gly) + 36 Lys-tRNA(Lys) + 23 Phe-tRNA(Phe) + 20 Pro-tRNA(Pro) + 47 Ser-tRNA(Ser) + 40 Thr-tRNA(Thr) + 35 Asp-tRNA(Asp) + 17 s_0428 + 37 s_0748 -> 2198 H+ + 1099 ADP + 2198 phosphate + 1099 GDP + 31 tRNA(Val), cytoplasmic + 29 tRNA(Ile), cytoplasmic + 48 tRNA(Leu), cytoplasmic + 13 tRNA(Trp), cytoplasmic + 17 tRNA(Met), cytoplasmic + 4 tRNA(Cys), cytoplasmic + 12 tRNA(His), cytoplasmic + 37 tRNA(Tyr), cytoplasmic + 24 tRNA(Ala), cytoplasmic + 27 tRNA(Asn), cytoplasmic + 15 tRNA(Gln), cytoplasmic + 37 tRNA(Gly), cytoplasmic + 36 tRNA(Lys), cytoplasmic + 23 tRNA(Phe), cytoplasmic + 20 tRNA(Pro), cytoplasmic + 47 tRNA(Ser), cytoplasmic + 40 tRNA(Thr), cytoplasmic + 35 tRNA(Asp), cytoplasmic + KLMA 40509 peptide + 17 s_1583 + 37 s_1591  (cytoplasm)

15293. r_KLMA_40510_peptide_translation
   1387 ATP + 2774 H2O + 1387 GTP + 47 Val-tRNA(Val) + 39 Ile-tRNA(Ile) + 65 Leu-tRNA(Leu) + 6 Trp-tRNA(Trp) + 12 Met-tRNA(Met) + 11 Cys-tRNA(Cys) + 17 His-tRNA(His) + 23 Tyr-tRNA(Tyr) + 43 Ala-tRNA(Ala) + 32 Asn-tRNA(Asn) + 28 Gln-tRNA(Gln) + 39 Gly-tRNA(Gly) + 46 Lys-tRNA(Lys) + 34 Phe-tRNA(Phe) + 25 Pro-tRNA(Pro) + 55 Ser-tRNA(Ser) + 37 Thr-tRNA(Thr) + 41 Asp-tRNA(Asp) + 30 s_0428 + 63 s_0748 -> 2774 H+ + 1387 ADP + 2774 phosphate + 1387 GDP + 47 tRNA(Val), cytoplasmic + 39 tRNA(Ile), cytoplasmic + 65 tRNA(Leu), cytoplasmic + 6 tRNA(Trp), cytoplasmic + 12 tRNA(Met), cytoplasmic + 11 tRNA(Cys), cytoplasmic + 17 tRNA(His), cytoplasmic + 23 tRNA(Tyr), cytoplasmic + 43 tRNA(Ala), cytoplasmic + 32 tRNA(Asn), cytoplasmic + 28 tRNA(Gln), cytoplasmic + 39 tRNA(Gly), cytoplasmic + 46 tRNA(Lys), cytoplasmic + 34 tRNA(Phe), cytoplasmic + 25 tRNA(Pro), cytoplasmic + 55 tRNA(Ser), cytoplasmic + 37 tRNA(Thr), cytoplasmic + 41 tRNA(Asp), cytoplasmic + KLMA 40510 peptide + 30 s_1583 + 63 s_1591  (cytoplasm)

15294. r_KLMA_40511_peptide_translation
   119 ATP + 238 H2O + 119 GTP + 3 Val-tRNA(Val) + 3 Ile-tRNA(Ile) + 4 Leu-tRNA(Leu) + Trp-tRNA(Trp) + 3 Met-tRNA(Met) + 2 Tyr-tRNA(Tyr) + 7 Ala-tRNA(Ala) + 3 Asn-tRNA(Asn) + 3 Gly-tRNA(Gly) + 5 Lys-tRNA(Lys) + 5 Phe-tRNA(Phe) + 7 Pro-tRNA(Pro) + 3 Ser-tRNA(Ser) + Thr-tRNA(Thr) + 2 Asp-tRNA(Asp) + 4 s_0428 + 3 s_0748 -> 238 H+ + 119 ADP + 238 phosphate + 119 GDP + 3 tRNA(Val), cytoplasmic + 3 tRNA(Ile), cytoplasmic + 4 tRNA(Leu), cytoplasmic + tRNA(Trp), cytoplasmic + 3 tRNA(Met), cytoplasmic + 2 tRNA(Tyr), cytoplasmic + 7 tRNA(Ala), cytoplasmic + 3 tRNA(Asn), cytoplasmic + 3 tRNA(Gly), cytoplasmic + 5 tRNA(Lys), cytoplasmic + 5 tRNA(Phe), cytoplasmic + 7 tRNA(Pro), cytoplasmic + 3 tRNA(Ser), cytoplasmic + tRNA(Thr), cytoplasmic + 2 tRNA(Asp), cytoplasmic + KLMA 40511 peptide + 4 s_1583 + 3 s_1591  (cytoplasm)

15295. r_KLMA_40512_peptide_translation
   697 ATP + 1394 H2O + 697 GTP + 27 Val-tRNA(Val) + 24 Ile-tRNA(Ile) + 17 Leu-tRNA(Leu) + 8 Trp-tRNA(Trp) + 5 Met-tRNA(Met) + 3 Cys-tRNA(Cys) + 16 His-tRNA(His) + 9 Tyr-tRNA(Tyr) + 36 Ala-tRNA(Ala) + 11 Asn-tRNA(Asn) + 12 Gln-tRNA(Gln) + 23 Gly-tRNA(Gly) + 20 Lys-tRNA(Lys) + 16 Phe-tRNA(Phe) + 15 Pro-tRNA(Pro) + 19 Ser-tRNA(Ser) + 21 Thr-tRNA(Thr) + 28 Asp-tRNA(Asp) + 20 s_0428 + 18 s_0748 -> 1394 H+ + 697 ADP + 1394 phosphate + 697 GDP + 27 tRNA(Val), cytoplasmic + 24 tRNA(Ile), cytoplasmic + 17 tRNA(Leu), cytoplasmic + 8 tRNA(Trp), cytoplasmic + 5 tRNA(Met), cytoplasmic + 3 tRNA(Cys), cytoplasmic + 16 tRNA(His), cytoplasmic + 9 tRNA(Tyr), cytoplasmic + 36 tRNA(Ala), cytoplasmic + 11 tRNA(Asn), cytoplasmic + 12 tRNA(Gln), cytoplasmic + 23 tRNA(Gly), cytoplasmic + 20 tRNA(Lys), cytoplasmic + 16 tRNA(Phe), cytoplasmic + 15 tRNA(Pro), cytoplasmic + 19 tRNA(Ser), cytoplasmic + 21 tRNA(Thr), cytoplasmic + 28 tRNA(Asp), cytoplasmic + KLMA 40512 peptide + 20 s_1583 + 18 s_1591  (cytoplasm)

15296. r_KLMA_40523_peptide_translation
   2283 ATP + 4566 H2O + 2283 GTP + 67 Val-tRNA(Val) + 71 Ile-tRNA(Ile) + 102 Leu-tRNA(Leu) + 10 Trp-tRNA(Trp) + 28 Met-tRNA(Met) + 13 Cys-tRNA(Cys) + 26 His-tRNA(His) + 27 Tyr-tRNA(Tyr) + 59 Ala-tRNA(Ala) + 56 Asn-tRNA(Asn) + 36 Gln-tRNA(Gln) + 56 Gly-tRNA(Gly) + 101 Lys-tRNA(Lys) + 52 Phe-tRNA(Phe) + 63 Pro-tRNA(Pro) + 99 Ser-tRNA(Ser) + 61 Thr-tRNA(Thr) + 80 Asp-tRNA(Asp) + 52 s_0428 + 82 s_0748 -> 4566 H+ + 2283 ADP + 4566 phosphate + 2283 GDP + 67 tRNA(Val), cytoplasmic + 71 tRNA(Ile), cytoplasmic + 102 tRNA(Leu), cytoplasmic + 10 tRNA(Trp), cytoplasmic + 28 tRNA(Met), cytoplasmic + 13 tRNA(Cys), cytoplasmic + 26 tRNA(His), cytoplasmic + 27 tRNA(Tyr), cytoplasmic + 59 tRNA(Ala), cytoplasmic + 56 tRNA(Asn), cytoplasmic + 36 tRNA(Gln), cytoplasmic + 56 tRNA(Gly), cytoplasmic + 101 tRNA(Lys), cytoplasmic + 52 tRNA(Phe), cytoplasmic + 63 tRNA(Pro), cytoplasmic + 99 tRNA(Ser), cytoplasmic + 61 tRNA(Thr), cytoplasmic + 80 tRNA(Asp), cytoplasmic + KLMA 40523 peptide + 52 s_1583 + 82 s_1591  (cytoplasm)

15297. r_KLMA_40524_peptide_translation
   837 ATP + 1674 H2O + 837 GTP + 36 Val-tRNA(Val) + 35 Ile-tRNA(Ile) + 28 Leu-tRNA(Leu) + Trp-tRNA(Trp) + 12 Met-tRNA(Met) + 8 Cys-tRNA(Cys) + 11 His-tRNA(His) + 9 Tyr-tRNA(Tyr) + 29 Ala-tRNA(Ala) + 18 Asn-tRNA(Asn) + 14 Gln-tRNA(Gln) + 29 Gly-tRNA(Gly) + 29 Lys-tRNA(Lys) + 12 Phe-tRNA(Phe) + 16 Pro-tRNA(Pro) + 31 Ser-tRNA(Ser) + 18 Thr-tRNA(Thr) + 30 Asp-tRNA(Asp) + 21 s_0428 + 31 s_0748 -> 1674 H+ + 837 ADP + 1674 phosphate + 837 GDP + 36 tRNA(Val), cytoplasmic + 35 tRNA(Ile), cytoplasmic + 28 tRNA(Leu), cytoplasmic + tRNA(Trp), cytoplasmic + 12 tRNA(Met), cytoplasmic + 8 tRNA(Cys), cytoplasmic + 11 tRNA(His), cytoplasmic + 9 tRNA(Tyr), cytoplasmic + 29 tRNA(Ala), cytoplasmic + 18 tRNA(Asn), cytoplasmic + 14 tRNA(Gln), cytoplasmic + 29 tRNA(Gly), cytoplasmic + 29 tRNA(Lys), cytoplasmic + 12 tRNA(Phe), cytoplasmic + 16 tRNA(Pro), cytoplasmic + 31 tRNA(Ser), cytoplasmic + 18 tRNA(Thr), cytoplasmic + 30 tRNA(Asp), cytoplasmic + KLMA 40524 peptide + 21 s_1583 + 31 s_1591  (cytoplasm)

15298. r_KLMA_40526_peptide_translation
   4099 ATP + 8198 H2O + 4099 GTP + 158 Val-tRNA(Val) + 124 Ile-tRNA(Ile) + 182 Leu-tRNA(Leu) + 22 Trp-tRNA(Trp) + 41 Met-tRNA(Met) + 11 Cys-tRNA(Cys) + 38 His-tRNA(His) + 69 Tyr-tRNA(Tyr) + 153 Ala-tRNA(Ala) + 90 Asn-tRNA(Asn) + 75 Gln-tRNA(Gln) + 131 Gly-tRNA(Gly) + 135 Lys-tRNA(Lys) + 103 Phe-tRNA(Phe) + 100 Pro-tRNA(Pro) + 138 Ser-tRNA(Ser) + 144 Thr-tRNA(Thr) + 109 Asp-tRNA(Asp) + 77 s_0428 + 149 s_0748 -> 8198 H+ + 4099 ADP + 8198 phosphate + 4099 GDP + 158 tRNA(Val), cytoplasmic + 124 tRNA(Ile), cytoplasmic + 182 tRNA(Leu), cytoplasmic + 22 tRNA(Trp), cytoplasmic + 41 tRNA(Met), cytoplasmic + 11 tRNA(Cys), cytoplasmic + 38 tRNA(His), cytoplasmic + 69 tRNA(Tyr), cytoplasmic + 153 tRNA(Ala), cytoplasmic + 90 tRNA(Asn), cytoplasmic + 75 tRNA(Gln), cytoplasmic + 131 tRNA(Gly), cytoplasmic + 135 tRNA(Lys), cytoplasmic + 103 tRNA(Phe), cytoplasmic + 100 tRNA(Pro), cytoplasmic + 138 tRNA(Ser), cytoplasmic + 144 tRNA(Thr), cytoplasmic + 109 tRNA(Asp), cytoplasmic + KLMA 40526 peptide + 77 s_1583 + 149 s_1591  (cytoplasm)

15299. r_KLMA_40528_peptide_translation
   1023 ATP + 2046 H2O + 1023 GTP + 38 Val-tRNA(Val) + 30 Ile-tRNA(Ile) + 44 Leu-tRNA(Leu) + 3 Trp-tRNA(Trp) + 17 Met-tRNA(Met) + 16 Cys-tRNA(Cys) + 18 His-tRNA(His) + 21 Tyr-tRNA(Tyr) + 30 Ala-tRNA(Ala) + 23 Asn-tRNA(Asn) + 12 Gln-tRNA(Gln) + 27 Gly-tRNA(Gly) + 30 Lys-tRNA(Lys) + 36 Phe-tRNA(Phe) + 22 Pro-tRNA(Pro) + 38 Ser-tRNA(Ser) + 27 Thr-tRNA(Thr) + 30 Asp-tRNA(Asp) + 18 s_0428 + 31 s_0748 -> 2046 H+ + 1023 ADP + 2046 phosphate + 1023 GDP + 38 tRNA(Val), cytoplasmic + 30 tRNA(Ile), cytoplasmic + 44 tRNA(Leu), cytoplasmic + 3 tRNA(Trp), cytoplasmic + 17 tRNA(Met), cytoplasmic + 16 tRNA(Cys), cytoplasmic + 18 tRNA(His), cytoplasmic + 21 tRNA(Tyr), cytoplasmic + 30 tRNA(Ala), cytoplasmic + 23 tRNA(Asn), cytoplasmic + 12 tRNA(Gln), cytoplasmic + 27 tRNA(Gly), cytoplasmic + 30 tRNA(Lys), cytoplasmic + 36 tRNA(Phe), cytoplasmic + 22 tRNA(Pro), cytoplasmic + 38 tRNA(Ser), cytoplasmic + 27 tRNA(Thr), cytoplasmic + 30 tRNA(Asp), cytoplasmic + KLMA 40528 peptide + 18 s_1583 + 31 s_1591  (cytoplasm)

15300. r_KLMA_40537_peptide_translation
   647 ATP + 1294 H2O + 647 GTP + 26 Val-tRNA(Val) + 27 Ile-tRNA(Ile) + 40 Leu-tRNA(Leu) + 7 Trp-tRNA(Trp) + 10 Met-tRNA(Met) + 3 Cys-tRNA(Cys) + 6 His-tRNA(His) + 16 Tyr-tRNA(Tyr) + 12 Ala-tRNA(Ala) + 16 Asn-tRNA(Asn) + 8 Gln-tRNA(Gln) + 14 Gly-tRNA(Gly) + 26 Lys-tRNA(Lys) + 13 Phe-tRNA(Phe) + 13 Pro-tRNA(Pro) + 21 Ser-tRNA(Ser) + 14 Thr-tRNA(Thr) + 21 Asp-tRNA(Asp) + 13 s_0428 + 17 s_0748 -> 1294 H+ + 647 ADP + 1294 phosphate + 647 GDP + 26 tRNA(Val), cytoplasmic + 27 tRNA(Ile), cytoplasmic + 40 tRNA(Leu), cytoplasmic + 7 tRNA(Trp), cytoplasmic + 10 tRNA(Met), cytoplasmic + 3 tRNA(Cys), cytoplasmic + 6 tRNA(His), cytoplasmic + 16 tRNA(Tyr), cytoplasmic + 12 tRNA(Ala), cytoplasmic + 16 tRNA(Asn), cytoplasmic + 8 tRNA(Gln), cytoplasmic + 14 tRNA(Gly), cytoplasmic + 26 tRNA(Lys), cytoplasmic + 13 tRNA(Phe), cytoplasmic + 13 tRNA(Pro), cytoplasmic + 21 tRNA(Ser), cytoplasmic + 14 tRNA(Thr), cytoplasmic + 21 tRNA(Asp), cytoplasmic + KLMA 40537 peptide + 13 s_1583 + 17 s_1591  (cytoplasm)

15301. r_KLMA_40539_peptide_translation
   1021 ATP + 2042 H2O + 1021 GTP + 33 Val-tRNA(Val) + 36 Ile-tRNA(Ile) + 53 Leu-tRNA(Leu) + 5 Trp-tRNA(Trp) + 11 Met-tRNA(Met) + 10 Cys-tRNA(Cys) + 10 His-tRNA(His) + 27 Tyr-tRNA(Tyr) + 28 Ala-tRNA(Ala) + 22 Asn-tRNA(Asn) + 13 Gln-tRNA(Gln) + 24 Gly-tRNA(Gly) + 37 Lys-tRNA(Lys) + 34 Phe-tRNA(Phe) + 23 Pro-tRNA(Pro) + 37 Ser-tRNA(Ser) + 33 Thr-tRNA(Thr) + 28 Asp-tRNA(Asp) + 18 s_0428 + 28 s_0748 -> 2042 H+ + 1021 ADP + 2042 phosphate + 1021 GDP + 33 tRNA(Val), cytoplasmic + 36 tRNA(Ile), cytoplasmic + 53 tRNA(Leu), cytoplasmic + 5 tRNA(Trp), cytoplasmic + 11 tRNA(Met), cytoplasmic + 10 tRNA(Cys), cytoplasmic + 10 tRNA(His), cytoplasmic + 27 tRNA(Tyr), cytoplasmic + 28 tRNA(Ala), cytoplasmic + 22 tRNA(Asn), cytoplasmic + 13 tRNA(Gln), cytoplasmic + 24 tRNA(Gly), cytoplasmic + 37 tRNA(Lys), cytoplasmic + 34 tRNA(Phe), cytoplasmic + 23 tRNA(Pro), cytoplasmic + 37 tRNA(Ser), cytoplasmic + 33 tRNA(Thr), cytoplasmic + 28 tRNA(Asp), cytoplasmic + KLMA 40539 peptide + 18 s_1583 + 28 s_1591  (cytoplasm)

15302. r_KLMA_40552_peptide_translation
   1039 ATP + 2078 H2O + 1039 GTP + 47 Val-tRNA(Val) + 42 Ile-tRNA(Ile) + 43 Leu-tRNA(Leu) + 4 Trp-tRNA(Trp) + 12 Met-tRNA(Met) + 8 Cys-tRNA(Cys) + 10 His-tRNA(His) + 14 Tyr-tRNA(Tyr) + 44 Ala-tRNA(Ala) + 22 Asn-tRNA(Asn) + 16 Gln-tRNA(Gln) + 38 Gly-tRNA(Gly) + 39 Lys-tRNA(Lys) + 12 Phe-tRNA(Phe) + 19 Pro-tRNA(Pro) + 36 Ser-tRNA(Ser) + 41 Thr-tRNA(Thr) + 29 Asp-tRNA(Asp) + 15 s_0428 + 28 s_0748 -> 2078 H+ + 1039 ADP + 2078 phosphate + 1039 GDP + 47 tRNA(Val), cytoplasmic + 42 tRNA(Ile), cytoplasmic + 43 tRNA(Leu), cytoplasmic + 4 tRNA(Trp), cytoplasmic + 12 tRNA(Met), cytoplasmic + 8 tRNA(Cys), cytoplasmic + 10 tRNA(His), cytoplasmic + 14 tRNA(Tyr), cytoplasmic + 44 tRNA(Ala), cytoplasmic + 22 tRNA(Asn), cytoplasmic + 16 tRNA(Gln), cytoplasmic + 38 tRNA(Gly), cytoplasmic + 39 tRNA(Lys), cytoplasmic + 12 tRNA(Phe), cytoplasmic + 19 tRNA(Pro), cytoplasmic + 36 tRNA(Ser), cytoplasmic + 41 tRNA(Thr), cytoplasmic + 29 tRNA(Asp), cytoplasmic + KLMA 40552 peptide + 15 s_1583 + 28 s_1591  (cytoplasm)

15303. r_KLMA_40556_peptide_translation
   383 ATP + 766 H2O + 383 GTP + 9 Val-tRNA(Val) + 9 Ile-tRNA(Ile) + 27 Leu-tRNA(Leu) + 6 Trp-tRNA(Trp) + 6 Met-tRNA(Met) + Cys-tRNA(Cys) + 5 His-tRNA(His) + 3 Tyr-tRNA(Tyr) + 14 Ala-tRNA(Ala) + 8 Asn-tRNA(Asn) + 4 Gln-tRNA(Gln) + 15 Gly-tRNA(Gly) + 10 Lys-tRNA(Lys) + 12 Phe-tRNA(Phe) + 7 Pro-tRNA(Pro) + 10 Ser-tRNA(Ser) + 11 Thr-tRNA(Thr) + 12 Asp-tRNA(Asp) + 9 s_0428 + 13 s_0748 -> 766 H+ + 383 ADP + 766 phosphate + 383 GDP + 9 tRNA(Val), cytoplasmic + 9 tRNA(Ile), cytoplasmic + 27 tRNA(Leu), cytoplasmic + 6 tRNA(Trp), cytoplasmic + 6 tRNA(Met), cytoplasmic + tRNA(Cys), cytoplasmic + 5 tRNA(His), cytoplasmic + 3 tRNA(Tyr), cytoplasmic + 14 tRNA(Ala), cytoplasmic + 8 tRNA(Asn), cytoplasmic + 4 tRNA(Gln), cytoplasmic + 15 tRNA(Gly), cytoplasmic + 10 tRNA(Lys), cytoplasmic + 12 tRNA(Phe), cytoplasmic + 7 tRNA(Pro), cytoplasmic + 10 tRNA(Ser), cytoplasmic + 11 tRNA(Thr), cytoplasmic + 12 tRNA(Asp), cytoplasmic + KLMA 40556 peptide + 9 s_1583 + 13 s_1591  (cytoplasm)

15304. r_KLMA_40569_peptide_translation
   1221 ATP + 2442 H2O + 1221 GTP + 34 Val-tRNA(Val) + 44 Ile-tRNA(Ile) + 75 Leu-tRNA(Leu) + 6 Trp-tRNA(Trp) + 9 Met-tRNA(Met) + 10 Cys-tRNA(Cys) + 14 His-tRNA(His) + 34 Tyr-tRNA(Tyr) + 28 Ala-tRNA(Ala) + 28 Asn-tRNA(Asn) + 21 Gln-tRNA(Gln) + 24 Gly-tRNA(Gly) + 42 Lys-tRNA(Lys) + 38 Phe-tRNA(Phe) + 28 Pro-tRNA(Pro) + 59 Ser-tRNA(Ser) + 39 Thr-tRNA(Thr) + 32 Asp-tRNA(Asp) + 21 s_0428 + 24 s_0748 -> 2442 H+ + 1221 ADP + 2442 phosphate + 1221 GDP + 34 tRNA(Val), cytoplasmic + 44 tRNA(Ile), cytoplasmic + 75 tRNA(Leu), cytoplasmic + 6 tRNA(Trp), cytoplasmic + 9 tRNA(Met), cytoplasmic + 10 tRNA(Cys), cytoplasmic + 14 tRNA(His), cytoplasmic + 34 tRNA(Tyr), cytoplasmic + 28 tRNA(Ala), cytoplasmic + 28 tRNA(Asn), cytoplasmic + 21 tRNA(Gln), cytoplasmic + 24 tRNA(Gly), cytoplasmic + 42 tRNA(Lys), cytoplasmic + 38 tRNA(Phe), cytoplasmic + 28 tRNA(Pro), cytoplasmic + 59 tRNA(Ser), cytoplasmic + 39 tRNA(Thr), cytoplasmic + 32 tRNA(Asp), cytoplasmic + KLMA 40569 peptide + 21 s_1583 + 24 s_1591  (cytoplasm)

15305. r_KLMA_40571_peptide_translation
   377 ATP + 754 H2O + 377 GTP + 13 Val-tRNA(Val) + 8 Ile-tRNA(Ile) + 13 Leu-tRNA(Leu) + Trp-tRNA(Trp) + 5 Met-tRNA(Met) + Cys-tRNA(Cys) + His-tRNA(His) + 5 Tyr-tRNA(Tyr) + 12 Ala-tRNA(Ala) + 7 Asn-tRNA(Asn) + 2 Gln-tRNA(Gln) + 14 Gly-tRNA(Gly) + 19 Lys-tRNA(Lys) + 12 Phe-tRNA(Phe) + 7 Pro-tRNA(Pro) + 17 Ser-tRNA(Ser) + 15 Thr-tRNA(Thr) + 11 Asp-tRNA(Asp) + 8 s_0428 + 17 s_0748 -> 754 H+ + 377 ADP + 754 phosphate + 377 GDP + 13 tRNA(Val), cytoplasmic + 8 tRNA(Ile), cytoplasmic + 13 tRNA(Leu), cytoplasmic + tRNA(Trp), cytoplasmic + 5 tRNA(Met), cytoplasmic + tRNA(Cys), cytoplasmic + tRNA(His), cytoplasmic + 5 tRNA(Tyr), cytoplasmic + 12 tRNA(Ala), cytoplasmic + 7 tRNA(Asn), cytoplasmic + 2 tRNA(Gln), cytoplasmic + 14 tRNA(Gly), cytoplasmic + 19 tRNA(Lys), cytoplasmic + 12 tRNA(Phe), cytoplasmic + 7 tRNA(Pro), cytoplasmic + 17 tRNA(Ser), cytoplasmic + 15 tRNA(Thr), cytoplasmic + 11 tRNA(Asp), cytoplasmic + KLMA 40571 peptide + 8 s_1583 + 17 s_1591  (cytoplasm)

15306. r_KLMA_40573_peptide_translation
   1699 ATP + 3398 H2O + 1699 GTP + 50 Val-tRNA(Val) + 51 Ile-tRNA(Ile) + 96 Leu-tRNA(Leu) + 8 Trp-tRNA(Trp) + 21 Met-tRNA(Met) + 13 Cys-tRNA(Cys) + 22 His-tRNA(His) + 27 Tyr-tRNA(Tyr) + 44 Ala-tRNA(Ala) + 45 Asn-tRNA(Asn) + 47 Gln-tRNA(Gln) + 40 Gly-tRNA(Gly) + 37 Lys-tRNA(Lys) + 35 Phe-tRNA(Phe) + 39 Pro-tRNA(Pro) + 71 Ser-tRNA(Ser) + 55 Thr-tRNA(Thr) + 39 Asp-tRNA(Asp) + 50 s_0428 + 59 s_0748 -> 3398 H+ + 1699 ADP + 3398 phosphate + 1699 GDP + 50 tRNA(Val), cytoplasmic + 51 tRNA(Ile), cytoplasmic + 96 tRNA(Leu), cytoplasmic + 8 tRNA(Trp), cytoplasmic + 21 tRNA(Met), cytoplasmic + 13 tRNA(Cys), cytoplasmic + 22 tRNA(His), cytoplasmic + 27 tRNA(Tyr), cytoplasmic + 44 tRNA(Ala), cytoplasmic + 45 tRNA(Asn), cytoplasmic + 47 tRNA(Gln), cytoplasmic + 40 tRNA(Gly), cytoplasmic + 37 tRNA(Lys), cytoplasmic + 35 tRNA(Phe), cytoplasmic + 39 tRNA(Pro), cytoplasmic + 71 tRNA(Ser), cytoplasmic + 55 tRNA(Thr), cytoplasmic + 39 tRNA(Asp), cytoplasmic + KLMA 40573 peptide + 50 s_1583 + 59 s_1591  (cytoplasm)

15307. r_KLMA_40583_peptide_translation
   1135 ATP + 2270 H2O + 1135 GTP + 48 Val-tRNA(Val) + 31 Ile-tRNA(Ile) + 56 Leu-tRNA(Leu) + 3 Trp-tRNA(Trp) + 14 Met-tRNA(Met) + 9 Cys-tRNA(Cys) + 13 His-tRNA(His) + 24 Tyr-tRNA(Tyr) + 29 Ala-tRNA(Ala) + 30 Asn-tRNA(Asn) + 16 Gln-tRNA(Gln) + 41 Gly-tRNA(Gly) + 50 Lys-tRNA(Lys) + 17 Phe-tRNA(Phe) + 26 Pro-tRNA(Pro) + 46 Ser-tRNA(Ser) + 36 Thr-tRNA(Thr) + 31 Asp-tRNA(Asp) + 17 s_0428 + 30 s_0748 -> 2270 H+ + 1135 ADP + 2270 phosphate + 1135 GDP + 48 tRNA(Val), cytoplasmic + 31 tRNA(Ile), cytoplasmic + 56 tRNA(Leu), cytoplasmic + 3 tRNA(Trp), cytoplasmic + 14 tRNA(Met), cytoplasmic + 9 tRNA(Cys), cytoplasmic + 13 tRNA(His), cytoplasmic + 24 tRNA(Tyr), cytoplasmic + 29 tRNA(Ala), cytoplasmic + 30 tRNA(Asn), cytoplasmic + 16 tRNA(Gln), cytoplasmic + 41 tRNA(Gly), cytoplasmic + 50 tRNA(Lys), cytoplasmic + 17 tRNA(Phe), cytoplasmic + 26 tRNA(Pro), cytoplasmic + 46 tRNA(Ser), cytoplasmic + 36 tRNA(Thr), cytoplasmic + 31 tRNA(Asp), cytoplasmic + KLMA 40583 peptide + 17 s_1583 + 30 s_1591  (cytoplasm)

15308. r_KLMA_40587_peptide_translation
   363 ATP + 726 H2O + 363 GTP + 9 Val-tRNA(Val) + 12 Ile-tRNA(Ile) + 24 Leu-tRNA(Leu) + 4 Met-tRNA(Met) + 2 His-tRNA(His) + 4 Tyr-tRNA(Tyr) + 15 Ala-tRNA(Ala) + 4 Asn-tRNA(Asn) + 8 Gln-tRNA(Gln) + 15 Gly-tRNA(Gly) + 15 Lys-tRNA(Lys) + 15 Phe-tRNA(Phe) + 10 Pro-tRNA(Pro) + 9 Ser-tRNA(Ser) + 4 Thr-tRNA(Thr) + 7 Asp-tRNA(Asp) + 6 s_0428 + 18 s_0748 -> 726 H+ + 363 ADP + 726 phosphate + 363 GDP + 9 tRNA(Val), cytoplasmic + 12 tRNA(Ile), cytoplasmic + 24 tRNA(Leu), cytoplasmic + 4 tRNA(Met), cytoplasmic + 2 tRNA(His), cytoplasmic + 4 tRNA(Tyr), cytoplasmic + 15 tRNA(Ala), cytoplasmic + 4 tRNA(Asn), cytoplasmic + 8 tRNA(Gln), cytoplasmic + 15 tRNA(Gly), cytoplasmic + 15 tRNA(Lys), cytoplasmic + 15 tRNA(Phe), cytoplasmic + 10 tRNA(Pro), cytoplasmic + 9 tRNA(Ser), cytoplasmic + 4 tRNA(Thr), cytoplasmic + 7 tRNA(Asp), cytoplasmic + KLMA 40587 peptide + 6 s_1583 + 18 s_1591  (cytoplasm)

15309. r_KLMA_40588_peptide_translation
   1157 ATP + 2314 H2O + 1157 GTP + 35 Val-tRNA(Val) + 41 Ile-tRNA(Ile) + 39 Leu-tRNA(Leu) + 2 Trp-tRNA(Trp) + 14 Met-tRNA(Met) + 13 Cys-tRNA(Cys) + 8 His-tRNA(His) + 20 Tyr-tRNA(Tyr) + 17 Ala-tRNA(Ala) + 40 Asn-tRNA(Asn) + 13 Gln-tRNA(Gln) + 18 Gly-tRNA(Gly) + 55 Lys-tRNA(Lys) + 29 Phe-tRNA(Phe) + 35 Pro-tRNA(Pro) + 58 Ser-tRNA(Ser) + 36 Thr-tRNA(Thr) + 30 Asp-tRNA(Asp) + 31 s_0428 + 44 s_0748 -> 2314 H+ + 1157 ADP + 2314 phosphate + 1157 GDP + 35 tRNA(Val), cytoplasmic + 41 tRNA(Ile), cytoplasmic + 39 tRNA(Leu), cytoplasmic + 2 tRNA(Trp), cytoplasmic + 14 tRNA(Met), cytoplasmic + 13 tRNA(Cys), cytoplasmic + 8 tRNA(His), cytoplasmic + 20 tRNA(Tyr), cytoplasmic + 17 tRNA(Ala), cytoplasmic + 40 tRNA(Asn), cytoplasmic + 13 tRNA(Gln), cytoplasmic + 18 tRNA(Gly), cytoplasmic + 55 tRNA(Lys), cytoplasmic + 29 tRNA(Phe), cytoplasmic + 35 tRNA(Pro), cytoplasmic + 58 tRNA(Ser), cytoplasmic + 36 tRNA(Thr), cytoplasmic + 30 tRNA(Asp), cytoplasmic + KLMA 40588 peptide + 31 s_1583 + 44 s_1591  (cytoplasm)

15310. r_KLMA_40592_peptide_translation
   665 ATP + 1330 H2O + 665 GTP + 31 Val-tRNA(Val) + 27 Ile-tRNA(Ile) + 30 Leu-tRNA(Leu) + 3 Trp-tRNA(Trp) + 10 Met-tRNA(Met) + 5 Cys-tRNA(Cys) + 7 His-tRNA(His) + 16 Tyr-tRNA(Tyr) + 14 Ala-tRNA(Ala) + 11 Asn-tRNA(Asn) + 13 Gln-tRNA(Gln) + 19 Gly-tRNA(Gly) + 23 Lys-tRNA(Lys) + 35 Phe-tRNA(Phe) + 14 Pro-tRNA(Pro) + 25 Ser-tRNA(Ser) + 11 Thr-tRNA(Thr) + 14 Asp-tRNA(Asp) + 7 s_0428 + 17 s_0748 -> 1330 H+ + 665 ADP + 1330 phosphate + 665 GDP + 31 tRNA(Val), cytoplasmic + 27 tRNA(Ile), cytoplasmic + 30 tRNA(Leu), cytoplasmic + 3 tRNA(Trp), cytoplasmic + 10 tRNA(Met), cytoplasmic + 5 tRNA(Cys), cytoplasmic + 7 tRNA(His), cytoplasmic + 16 tRNA(Tyr), cytoplasmic + 14 tRNA(Ala), cytoplasmic + 11 tRNA(Asn), cytoplasmic + 13 tRNA(Gln), cytoplasmic + 19 tRNA(Gly), cytoplasmic + 23 tRNA(Lys), cytoplasmic + 35 tRNA(Phe), cytoplasmic + 14 tRNA(Pro), cytoplasmic + 25 tRNA(Ser), cytoplasmic + 11 tRNA(Thr), cytoplasmic + 14 tRNA(Asp), cytoplasmic + KLMA 40592 peptide + 7 s_1583 + 17 s_1591  (cytoplasm)

15311. r_KLMA_40624_peptide_translation
   775 ATP + 1550 H2O + 775 GTP + 29 Val-tRNA(Val) + 28 Ile-tRNA(Ile) + 27 Leu-tRNA(Leu) + 4 Trp-tRNA(Trp) + 17 Met-tRNA(Met) + 12 Cys-tRNA(Cys) + 9 His-tRNA(His) + 9 Tyr-tRNA(Tyr) + 34 Ala-tRNA(Ala) + 23 Asn-tRNA(Asn) + 8 Gln-tRNA(Gln) + 36 Gly-tRNA(Gly) + 29 Lys-tRNA(Lys) + 8 Phe-tRNA(Phe) + 11 Pro-tRNA(Pro) + 24 Ser-tRNA(Ser) + 24 Thr-tRNA(Thr) + 17 Asp-tRNA(Asp) + 12 s_0428 + 26 s_0748 -> 1550 H+ + 775 ADP + 1550 phosphate + 775 GDP + 29 tRNA(Val), cytoplasmic + 28 tRNA(Ile), cytoplasmic + 27 tRNA(Leu), cytoplasmic + 4 tRNA(Trp), cytoplasmic + 17 tRNA(Met), cytoplasmic + 12 tRNA(Cys), cytoplasmic + 9 tRNA(His), cytoplasmic + 9 tRNA(Tyr), cytoplasmic + 34 tRNA(Ala), cytoplasmic + 23 tRNA(Asn), cytoplasmic + 8 tRNA(Gln), cytoplasmic + 36 tRNA(Gly), cytoplasmic + 29 tRNA(Lys), cytoplasmic + 8 tRNA(Phe), cytoplasmic + 11 tRNA(Pro), cytoplasmic + 24 tRNA(Ser), cytoplasmic + 24 tRNA(Thr), cytoplasmic + 17 tRNA(Asp), cytoplasmic + KLMA 40624 peptide + 12 s_1583 + 26 s_1591  (cytoplasm)

15312. r_KLMA_40627_peptide_translation
   1247 ATP + 2494 H2O + 1247 GTP + 51 Val-tRNA(Val) + 44 Ile-tRNA(Ile) + 67 Leu-tRNA(Leu) + 14 Trp-tRNA(Trp) + 17 Met-tRNA(Met) + 11 Cys-tRNA(Cys) + 8 His-tRNA(His) + 31 Tyr-tRNA(Tyr) + 52 Ala-tRNA(Ala) + 20 Asn-tRNA(Asn) + 15 Gln-tRNA(Gln) + 34 Gly-tRNA(Gly) + 26 Lys-tRNA(Lys) + 44 Phe-tRNA(Phe) + 23 Pro-tRNA(Pro) + 62 Ser-tRNA(Ser) + 36 Thr-tRNA(Thr) + 22 Asp-tRNA(Asp) + 25 s_0428 + 21 s_0748 -> 2494 H+ + 1247 ADP + 2494 phosphate + 1247 GDP + 51 tRNA(Val), cytoplasmic + 44 tRNA(Ile), cytoplasmic + 67 tRNA(Leu), cytoplasmic + 14 tRNA(Trp), cytoplasmic + 17 tRNA(Met), cytoplasmic + 11 tRNA(Cys), cytoplasmic + 8 tRNA(His), cytoplasmic + 31 tRNA(Tyr), cytoplasmic + 52 tRNA(Ala), cytoplasmic + 20 tRNA(Asn), cytoplasmic + 15 tRNA(Gln), cytoplasmic + 34 tRNA(Gly), cytoplasmic + 26 tRNA(Lys), cytoplasmic + 44 tRNA(Phe), cytoplasmic + 23 tRNA(Pro), cytoplasmic + 62 tRNA(Ser), cytoplasmic + 36 tRNA(Thr), cytoplasmic + 22 tRNA(Asp), cytoplasmic + KLMA 40627 peptide + 25 s_1583 + 21 s_1591  (cytoplasm)

15313. r_KLMA_50001_peptide_translation
   1137 ATP + 2274 H2O + 1137 GTP + 56 Val-tRNA(Val) + 41 Ile-tRNA(Ile) + 58 Leu-tRNA(Leu) + 4 Trp-tRNA(Trp) + 22 Met-tRNA(Met) + 10 Cys-tRNA(Cys) + 7 His-tRNA(His) + 21 Tyr-tRNA(Tyr) + 56 Ala-tRNA(Ala) + 20 Asn-tRNA(Asn) + 17 Gln-tRNA(Gln) + 49 Gly-tRNA(Gly) + 28 Lys-tRNA(Lys) + 39 Phe-tRNA(Phe) + 15 Pro-tRNA(Pro) + 49 Ser-tRNA(Ser) + 25 Thr-tRNA(Thr) + 13 Asp-tRNA(Asp) + 13 s_0428 + 25 s_0748 -> 2274 H+ + 1137 ADP + 2274 phosphate + 1137 GDP + 56 tRNA(Val), cytoplasmic + 41 tRNA(Ile), cytoplasmic + 58 tRNA(Leu), cytoplasmic + 4 tRNA(Trp), cytoplasmic + 22 tRNA(Met), cytoplasmic + 10 tRNA(Cys), cytoplasmic + 7 tRNA(His), cytoplasmic + 21 tRNA(Tyr), cytoplasmic + 56 tRNA(Ala), cytoplasmic + 20 tRNA(Asn), cytoplasmic + 17 tRNA(Gln), cytoplasmic + 49 tRNA(Gly), cytoplasmic + 28 tRNA(Lys), cytoplasmic + 39 tRNA(Phe), cytoplasmic + 15 tRNA(Pro), cytoplasmic + 49 tRNA(Ser), cytoplasmic + 25 tRNA(Thr), cytoplasmic + 13 tRNA(Asp), cytoplasmic + KLMA 50001 peptide + 13 s_1583 + 25 s_1591  (cytoplasm)